One subsystem of AGORA2 Streptococcus equi subsp zooepidemicus BHS5, a genome-scale metabolic model of Streptococcus equi subsp zooepidemicus BHS5, version 2.01: 3 reactions and 3 genes.

reaction | equation | compartment | EC | gene rule | PMID
6, 7-Dihydropteridine Reductase | 6,7-dihydrobiopterin + proton + Nicotinamide adenine dinucleotide - reduced => Nicotinamide adenine dinucleotide + 5,6,7,8-tetrahydrobiopterin | cytosol | 1.5.1.34 | SZBHS5_RS06355 or SZBHS5_RS07410 | -
GTP Cyclohydrolase I | GTP + Water => 7,8-dihydroneopterin 3-triphosphate(4-) + Formate + proton | cytosol | 3.5.4.16 | 681573.3.828_1.peg | -
NADPH:6, 7-Dihydropteridine Oxidoreductase Ec:1.5.1.34 | 6,7-dihydrobiopterin + proton + Nicotinamide adenine dinucleotide phosphate - reduced => Nicotinamide adenine dinucleotide phosphate + 5,6,7,8-tetrahydrobiopterin | cytosol | - | SZBHS5_RS06355 or SZBHS5_RS07410 | -

Genes: SZBHS5_RS06355, SZBHS5_RS07410, 681573.3.828_1.peg

Subsystem: Tetrahydrobiopterin metabolism